1174_or_mb1_mdr_rdr_dp_mb2_lib_bz_fix (JorgeAEP/JorgeEspejel_MasterThesis): genome-scale metabolic model of an organism or community that the file does not name
File 1174_or_mb1_mdr_rdr_dp_mb2_lib_bz_fix.xml in the GitHub repository JorgeAEP/JorgeEspejel_MasterThesis.

The model has 2696 reactions, 1791 metabolites and 1373 genes. Metabolites by compartment: cytosol 1213, periplasm 300, extracellular space 278.
The model file names no subsystems; reactions are grouped by the subsystem or pathway that their identifiers have in BiGG, VMH, KEGG or MetaCyc, so a group may be only a fragment of its pathway.

Subsystems (reactions, genes):
- Exchange and demand reactions: 283, 0
- Transport, Inner Membrane: 239, 169
- Transport: 136, 105
- Fatty Acid Metabolism: 129, 15
- Alternate Carbon Metabolism: 127, 143
- Cofactor and Prosthetic Group Biosynthesis: 122, 126
- Transport, Outer Membrane Porin: 117, 6
- Glycerophospholipid metabolism: 112, 27
- Nucleotide Salvage Pathway: 91, 83
- PHAs Metabolism: 72, 4
- Transport, Outer Membrane: 70, 18
- Inorganic Ion Transport and Metabolism: 63, 73
- Membrane Lipid Metabolism: 56, 39
- Arginine and proline metabolism: 46, 46
- Cell Envelope Biosynthesis: 43, 43
- Murein Recycling: 31, 33
- Cholesterol degradation: 29, 16
- Purine and Pyrimidine Biosynthesis: 28, 32
- Oxidative Phosphorylation: 28, 53
- Transport, extracellular: 25, 17
- Alternate Carbon and Nitrogen source, Amines and Polyamines Metabolism: 25, 19
- Valine, leucine, and isoleucine metabolism: 24, 35
- Tyrosine, Tryptophan, and Phenylalanine Metabolism: 24, 31
- Reactions with no subsystem: 23, 22
- Transport, ABC system: 22, 38
- Aromatic Compounds Degradation, B Ketoadipate pathway: 21, 23
- Glycolysis / Gluconeogenesis: 20, 24
- Pyruvate metabolism: 18, 28
- Methionine Metabolism: 17, 26
- Transport, solvent extrusion: 17, 14
- Threonine and Lysine Metabolism: 17, 24
- Nitrogen metabolism: 16, 12
- Cysteine Metabolism: 15, 28
- Folate Metabolism: 15, 21
- Alternate Carbon and Nitrogen source, Dipeptide Metabolism: 14, 2
- Lysine metabolism: 14, 10
- Citric Acid Cycle: 14, 23
- Murein Biosynthesis: 13, 10
- Butanoate metabolism: 13, 17
- Histidine metabolism: 13, 16
- Pentose phosphate pathway: 13, 12
- Amino Acid Metabolism: 12, 6
- Glycine and Serine Metabolism: 12, 21
- Iron uptake and metabolism: 12, 9
- Membrane Metabolism: 12, 2
- Lipids: 11, 8
- ATP-driven transport: 11, 15
- Xenobiotic tolerance: 11, 6
- Lipopolysaccharide Biosynthesis / Recycling: 11, 11
- Alanine and Aspartate Metabolism: 10, 15
- 4 hydroxyphenylacetate catabolism: 9, 8
- Valine, leucine and isoleucine degradation: 9, 23
- Carbohydrates and related molecules: 9, 5
- Aromatic Compound degradation: 9, 8
- Alternate Carbon, Levulinate Metabolism: 8, 4
- Phenylalanine, tyrosine and tryptophan biosynthesis: 8, 7
- Starch and sucrose metabolism: 8, 2
- Anaplerotic Reactions: 8, 9
- Metabolite Repair: 8, 2
- Alternate Carbon and Nitrogen source, D Amino acids Metabolism: 7, 2
- Propanoate metabolism: 7, 9
- Fatty Acid Degradation: 7, 9
- Nucleotide Metabolism: 7, 4
- Fatty acid activation: 7, 6
- Phosphate and sulfur: 7, 1
- Glutamate metabolism: 7, 9
- Central Metabolism: 6, 8
- Tyrosine metabolism: 6, 10
- Alternate Carbon and Nitrogen source, Nucleotide Metabolism: 6, 3
- Aromatic Compounds Degradation, Nicotinic acid pathway: 6, 7
- Fructose and mannose metabolism: 6, 5
- Vitamins and Cofactor Biosynthesis: 6, 3
- Secondary transporters: 6, 3
- Glyoxylate and dicarboxylate metabolism: 6, 16
- Amino acids and related molecules: 6, 3
- Glyoxylate Metabolism: 5, 6
- Other Amino Acid Metabolism: 5, 7
- Methylglyoxal Metabolism: 5, 13
- Sulfur metabolism: 5, 6
- Heavy Metal Tolerance: 5, 2
- Glycine, serine and threonine metabolism: 5, 9
- Cofactor and Prosthetic Group Metabolism: 5, 10
- Alternate Carbon and Nitrogen source, Ectoine Metabolism: 4, 3
- Redox Metabolism: 4, 4
- Alternate Carbon, Ascorbate and Aldarate Metabolism: 4, 3
- Aromatic Compounds Degradation, Gallic acid Metabolism: 4, 3
- Riboflavin metabolism: 3, 4
- Transport of unknown mechanism: 3, 0
- Purine metabolism: 3, 3
- Purine metabolism (De novo): 3, 4
- TCA cycle: 3, 6
- Stickland Reaction: 3, 1
- Tryptophan metabolism: 3, 7
- Lysine degradation: 3, 3
- Carbohydrate Metabolism: 3, 3
- Nicotinate and nicotinamide metabolism: 3, 2
- Pyrimidine metabolism: 3, 4
- Nucleotides: 3, 3
- Membrane bioenergetics: 3, 2
- Pyrimidine catabolism: 3, 2
- Oxidoreduction of electron transfer metabolites: 3, 3
- Terpenoid backbone biosynthesis: 3, 10
- Inorganic polyphosphates metabolism: 3, 2
- Fatty acid synthesis: 3, 2
- Vitamin B6 metabolism: 3, 3
- Phenylalanine metabolism: 3, 8
- Lipid Metabolism: 2, 1
- Aromatic Acid Breakdown: 2, 2
- Vitamins & Cofactor Biosynthesis: 2, 1
- Nucleotides and nucleic acids: 2, 2
- Purine synthesis: 2, 1
- Selenoamino acid metabolism: 2, 1
- Glycerolipid metabolism: 2, 8
- 1 2 Propanediol Catabolism: 2, 2
- beta-Alanine metabolism: 2, 2
- ROS Detoxification: 2, 5
- Aromatic Compounds Degradation, Phenylacetyl CoA Catabolom: 2, 1
- Fatty acid biosynthesis: 2, 1
- Lysine biosynthesis: 2, 2
- Folate biosynthesis: 2, 2
- Phenylacetyl-CoA pathway: 2, 4
- NAD Metabolism: 2, 3
- PEP-dependent transporter: 2, 2
- Galactose metabolism: 2, 1
- Glutathione metabolism: 2, 7
- Aromatic Compounds Degradation, Toluene Pathway: 2, 1
- Channel-type facilitator: 2, 2
- Biomass and maintenance functions: 2, 2
- Gluconeogenesis: 2, 2
- Aminosugar metabolism: 2, 2
- Ubiquinone and other terpenoid-quinone biosynthesis: 1, 0
- Benzoate degradation: 1, 3
- Urea cycle and metabolism of amino groups: 1, 4
- Cofactor and Prosthetic Group Biosynthesis, Thiamine Metabolism: 1, 0
- PHB byosynthesis: 1, 1
- Amino acid metabolism: Valine, Leucine and Isoleucine biosynthesis: 1, 4
- Energy Production and Conversion: 1, 1
- Alternate Carbon, Butanediol Metabolism: 1, 3
- Coenzymes and prosthetic groups: 1, 1
- IMP Biosynthesis: 1, 1
- Ubiquinone Biosynthesis: 1, 1
- Cofactor and Prosthetic Group Biosynthesis, Pantothenate and CoA Biosynthesis: 1, 1
- Pentose and glucuronate interconversions: 1, 1
- Urea cycle/amino group metabolism: 1, 1
- Cellulose Metabolism: 1, 1
- Other function: 1, 1
- Carbon metabolism: 1, 3
- Sulfite metabolism: 1, 7
- Methane metabolism: 1, 7
- Photosynthesis: 1, 2
- Glycolysis: 1, 1
- One carbon pool by folate: 1, 0
- Vitamin B12 and protoheme metabolism: 1, 0
- Amino acid metabolism: Alanine, Aspartate and Glutamate metabolism: 1, 1
- Calvin cycle/Pentose phosphate pathway: 1, 1
- Fatty acid elongation: 1, 2
- Cofactor and Prosthetic Group Biosynthesis, Terpenoid backbone biosynthesis: 1, 1
- Cysteine and methionine metabolism: 1, 1
- Inositol phosphate metabolism: 1, 0
- Inositol Metabolism: 1, 1
- Other: 1, 0
- D-Arginine and D-ornithine metabolism: 1, 1
- ORN transport: 1, 1
- Photorespiration/Glyoxylate Degredation: 1, 1
- Pantothenate and CoA biosynthesis: 1, 1
- Porphyrin and chlorophyll metabolism: 1, 0
- Glyoxylate Biosynthesis: 1, 0
- Aromatic Compounds Degradation, Homogentisate pathway: 1, 1
- Pyridoxine Metabolism: 1, 1
- Thiamine metabolism: 1, 1
- UREA CYCLE: 1, 8

Biomass reaction Biomass reaction: 0.000223 10-Formyltetrahydrofolate [cytosol] + 0.513689 L-Alanine [cytosol] + 0.000223 S-Adenosyl-L-methionine [cytosol] + 0.295792 L-Arginine [cytosol] + 0.241055 L-Asparagine [cytosol] + 0.241055 L-Aspartate [cytosol] + 54.1248 ATP [cytosol] + 0.005205 Calcium [cytosol] + 0.005205 Chloride [cytosol] + 0.000576 Coenzyme A [cytosol] + 0.0001 Co2+ [cytosol] + 0.133508 CTP [cytosol] + 0.000709 Copper [cytosol] + 0.09158 L-Cysteine [cytosol] + 0.026166 DATP [cytosol] + 0.027017 DCTP [cytosol] + 0.027017 DGTP [cytosol] + 0.026166 DTTP [cytosol] + 0.000223 Flavin adenine dinucleotide oxidized [cytosol] + 0.006715 Fe2+ [cytosol] + 0.007808 Iron (Fe3+) [cytosol] + 0.26316 L-Glutamine [cytosol] + 0.26316 L-Glutamate [cytosol] + 0.612638 Glycine [cytosol] + 0.215096 GTP [cytosol] + 48.6015 H2O [cytosol] + 0.094738 L-Histidine [cytosol] + 0.290529 L-Isoleucine [cytosol] + 0.195193 Potassium [cytosol] + 0.019456 KDO(2)-lipid IV(A) [periplasm] + 0.450531 L-Leucine [cytosol] + 0.343161 L-Lysine [cytosol] + 0.153686 L-Methionine [cytosol] + 0.008675 Magnesium [cytosol] + 0.000223 5,10-Methylenetetrahydrofolate [cytosol] + 0.000691 Manganese [cytosol] + 0.0001 Menaquinol 8 [cytosol] + 0.013894 Two disacharide linked murein units, pentapeptide crosslinked tetrapeptide (A2pm->D-ala) (middle of chain) [periplasm] + 0.001831 Nicotinamide adenine dinucleotide [cytosol] + 0.000447 Nicotinamide adenine dinucleotide phosphate [cytosol] + 0.017868 Phosphatidylethanolamine (dihexadecanoyl, n-C16:0) [cytosol] + 0.045946 Phosphatidylethanolamine (dihexadecanoyl, n-C16:0) [periplasm] + 0.054154 Phosphatidylethanolamine (dihexadec-9enoyl, n-C16:1) [cytosol] + 0.02106 Phosphatidylethanolamine (dihexadec-9enoyl, n-C16:1) [periplasm] + 0.185265 L-Phenylalanine [cytosol] + 0.000223 Protoheme [cytosol] + 0.221055 L-Proline [cytosol] + 0.000223 Pyridoxal 5'-phosphate [cytosol] + 0.000223 Riboflavin [cytosol] + 0.215792 L-Serine [cytosol] + 0.000223 Siroheme [cytosol] + 0.004338 Sulfate [cytosol] + 0.000223 5,6,7,8-Tetrahydrofolate [cytosol] + 0.000223 Thiamine diphosphate [cytosol] + 0.253687 L-Threonine [cytosol] + 0.056843 L-Tryptophan [cytosol] + 0.137896 L-Tyrosine [cytosol] + 0.144104 UTP [cytosol] + 0.423162 L-Valine [cytosol] + 0.000341 Zinc [cytosol] => 53.95 ADP [cytosol] + 53.95 H+ [cytosol] + 53.9457 Phosphate [cytosol] + 0.773903 Diphosphate [cytosol]